Pathway: Acarbose and validamycin biosynthesis - Shewanella sp. LC6
KEGG pathway shen00525
Organism: Shewanella sp. LC6 (Prokaryotes > Bacteria > other Gammaproteobacteria > Alteromonadales)
Derived from the reference map by orthology, which does not show that the pathway is active here.
Only part of this genome's gene assignments is listed here.
Class: Metabolism > Biosynthesis of other secondary metabolites

## Reactions
  dTDP-glucose => dTDP-4-oxo-6-deoxy-D-glucose. dTDP-glucose <=> dTDP-4-oxo-6-deoxy-D-glucose + H2O (R06513, EC 4.2.1.46). Catalysed by dTDP-glucose 4,6-dehydratase: rfbB (FJD32_007325), rfbB (FJD32_007740).
